One subsystem of KBase model GCF_000612685.1, a genome-scale metabolic model of Castellaniella defragrans 65Phen: 4 reactions and 6 genes.
The model file names no subsystems; reactions are grouped by the subsystem or pathway that their identifiers have in BiGG, VMH, KEGG or MetaCyc, so a group may be only a fragment of its pathway.

- ATP + Glycine + gamma-Glutamylcysteine -> ADP + Phosphate + GSH + H+ in the cytosol. gamma-L-Glutamyl-L-cysteine:glycine ligase (ADP-forming) (EC 6.3.2.3), encoded by BN940_RS08605.
- H2O + GSH <-> L-Glutamate + Cys-Gly in the cytosol. glutathione gamma-glutamylaminopeptidase (EC 2.3.2.2, 3.4.19.13), encoded by BN940_RS00540.
- ATP + L-Glutamate + L-Cysteine -> ADP + Phosphate + H+ + gamma-Glutamylcysteine in the cytosol. L-Glutamate:L-cysteine gamma-ligase (ADP-forming) (EC 6.3.2.2), encoded by BN940_RS17430.
- H2O + Cys-Gly <-> Glycine + L-Cysteine in the cytosol. L-cysteinylglycine dipeptidase (EC 3.4.11.1, 3.4.11.2, 3.4.11.23), encoded by BN940_RS09505 or BN940_RS05260 or BN940_RS11755.

Subsystem: Glutathione metabolism